A KEGG organism pathway
Organism: Pseudonocardia sp. AL041005-10 (Prokaryotes > Bacteria > Actinomycetota > Pseudonocardia)
The steps and any description are KEGG's general ones. This genome's genes are matched to them by orthology.

Reaction sequence 1 (genes listed for only part of it):
(1) Sulfur-carrier protein => Adenylyl-[sulfur-carrier protein]. Reaction R07459. No gene is listed for this step.
(2) Adenylyl-[sulfur-carrier protein] => Thiocarboxy-[sulfur-carrier protein]. Reaction R07461. No gene is listed for this step.
(3) New starting compound: Glycine => Iminoglycine. Glycine + Oxygen <=> Iminoglycine + Hydrogen peroxide (R07463, EC 1.4.3.19). Catalysed by glycine oxidase: WY02_13985.
(4) 1-Deoxy-D-xylulose 5-phosphate + Iminoglycine + Thiocarboxy-[sulfur-carrier protein] => 2-[(2R,5Z)-2-Carboxy-4-methylthiazol-5(2H)-ylidene]ethyl phosphate. 1-Deoxy-D-xylulose 5-phosphate + Iminoglycine + Thiocarboxy-[sulfur-carrier protein] <=> 2-[(2R,5Z)-2-Carboxy-4-methylthiazol-5(2H)-ylidene]ethyl phosphate + Sulfur-carrier protein + 2 H2O (R10247, EC 2.8.1.10). Catalysed by thiazole synthase: thiG (WY02_13975).
(5) 2-[(2R,5Z)-2-Carboxy-4-methylthiazol-5(2H)-ylidene]ethyl phosphate => 2-(2-Carboxy-4-methylthiazol-5-yl)ethyl phosphate. Reaction R09977. No gene is listed for this step.
(6) New starting compound: Aminoimidazole ribotide => 4-Amino-2-methyl-5-(phosphooxymethyl)pyrimidine. Reaction R03472. No gene is listed for this step.
(7) 4-Amino-2-methyl-5-(phosphooxymethyl)pyrimidine => 4-Amino-5-hydroxymethyl-2-methylpyrimidine diphosphate. ATP + 4-Amino-2-methyl-5-(phosphooxymethyl)pyrimidine <=> ADP + 4-Amino-5-hydroxymethyl-2-methylpyrimidine diphosphate (R04509, EC 2.7.4.7). Catalysed by hydroxymethylpyrimidine/phosphomethylpyrimidine kinase: WY02_13750.
(8) 4-Amino-5-hydroxymethyl-2-methylpyrimidine diphosphate + 2-(2-Carboxy-4-methylthiazol-5-yl)ethyl phosphate => Thiamin monophosphate. 4-Amino-5-hydroxymethyl-2-methylpyrimidine diphosphate + 2-(2-Carboxy-4-methylthiazol-5-yl)ethyl phosphate <=> Thiamin monophosphate + Diphosphate + CO2 (R10712, EC 2.5.1.3). Catalysed by thiamine-phosphate pyrophosphorylase: WY02_13990.
(9) Thiamin monophosphate => Thiamin diphosphate. ATP + Thiamin monophosphate <=> ADP + Thiamin diphosphate (R00617, EC 2.7.4.16). Catalysed by thiamine-monophosphate kinase: WY02_23635.

Reaction sequence 2 (genes listed for only part of it):
(1) 5-(2-Hydroxyethyl)-4-methylthiazole => 4-Methyl-5-(2-phosphooxyethyl)thiazole. Reaction R04448. No gene is listed for this step.
(2) New starting compound: 4-Amino-5-hydroxymethyl-2-methylpyrimidine => 4-Amino-2-methyl-5-(phosphooxymethyl)pyrimidine. ATP + 4-Amino-5-hydroxymethyl-2-methylpyrimidine <=> ADP + 4-Amino-2-methyl-5-(phosphooxymethyl)pyrimidine (R03471, EC 2.7.1.49). Catalysed by hydroxymethylpyrimidine/phosphomethylpyrimidine kinase: WY02_13750.
(3) 4-Amino-2-methyl-5-(phosphooxymethyl)pyrimidine => 4-Amino-5-hydroxymethyl-2-methylpyrimidine diphosphate. Reaction R04509 (WY02_13750), as in step 7 of reaction sequence 1.
(4) 4-Amino-5-hydroxymethyl-2-methylpyrimidine diphosphate + 4-Methyl-5-(2-phosphooxyethyl)thiazole => Thiamin monophosphate. 4-Amino-5-hydroxymethyl-2-methylpyrimidine diphosphate + 4-Methyl-5-(2-phosphooxyethyl)thiazole <=> Diphosphate + Thiamin monophosphate (R03223, EC 2.5.1.3). Catalysed by thiamine-phosphate pyrophosphorylase: WY02_13990.

Further reactions:
Thiamin monophosphate => Thiamine. Thiamin monophosphate + H2O <=> Thiamine + Orthophosphate (R02135, EC 3.1.3.100). Catalysed by ribosome biogenesis GTPase / thiamine phosphate phosphatase: WY02_11325.
Thiamin diphosphate => Thiamin monophosphate. Thiamin diphosphate + H2O <=> Thiamin monophosphate + Orthophosphate (R00615, EC 3.6.1.-). Catalysed by ribosome biogenesis GTPase / thiamine phosphate phosphatase: WY02_11325.
Thiamin diphosphate => Thiamin triphosphate. Thiamin diphosphate + ADP <=> Thiamin triphosphate + AMP (R11319, EC 2.7.4.3). Catalysed by adenylate kinase: WY02_12375.
Thiamine => 4-Amino-5-hydroxymethyl-2-methylpyrimidine + 5-(2-Hydroxyethyl)-4-methylthiazole. Thiamine + H2O <=> 4-Amino-5-hydroxymethyl-2-methylpyrimidine + 5-(2-Hydroxyethyl)-4-methylthiazole + H+ (R02133, EC 3.5.99.2). Catalysed by thiaminase (transcriptional activator TenA): WY02_12770, WY02_13290.
4-Amino-5-aminomethyl-2-methylpyrimidine => 4-Amino-5-hydroxymethyl-2-methylpyrimidine. 4-Amino-5-aminomethyl-2-methylpyrimidine + H2O <=> 4-Amino-5-hydroxymethyl-2-methylpyrimidine + Ammonia (R09993, EC 3.5.99.2). Catalysed by thiaminase (transcriptional activator TenA): WY02_12770, WY02_13290.
[Enzyme]-cysteine + L-Cysteine => [Enzyme]-S-sulfanylcysteine. [Enzyme]-cysteine + L-Cysteine <=> [Enzyme]-S-sulfanylcysteine + L-Alanine (R07460, EC 2.8.1.7). Catalysed by cysteine desulfurase: WY02_10450.

Name of this pathway: Thiamine metabolism - Pseudonocardia sp. AL041005-10
KEGG pathway psea00730
Class: Metabolism > Metabolism of cofactors and vitamins
